# Cardiolipin Biosynthesis CL(18:0/18:0/22:5(4Z,7Z,10Z,13Z,16Z)/18:4(6Z,9Z,12Z,15Z)) (SMP0289835)

Organism: Mus musculus
Category: Metabolite Pathway / Metabolic

## Summary
Cardiolipin (CL) is an important component of the inner mitochondrial membrane where it constitutes about 20% of the total lipid composition. It is essential for the optimal function of numerous enzymes that are involved in mitochondrial energy metabolism (Wikipedia). Cardiolipin biosynthesis occurs mainly in the mitochondria, but there also exists an alternative synthesis route for CDP-diacylglycerol that takes place in the endoplasmic reticulum. This second route may supplement this pathway. All membrane-localized enzymes are coloured dark green in the image. First, dihydroxyacetone phosphate (or glycerone phosphate) from glycolysis is used by the cytosolic enzyme glycerol-3-phosphate dehydrogenase [NAD(+)] to synthesize sn-glycerol 3-phosphate. Second, the mitochondrial outer membrane enzyme glycerol-3-phosphate acyltransferase esterifies an acyl-group to the sn-1 position of sn-glycerol 3-phosphate to form 1-acyl-sn-glycerol 3-phosphate (lysophosphatidic acid or LPA). Third, the enzyme 1-acyl-sn-glycerol-3-phosphate acyltransferase converts LPA into phosphatidic acid (PA or 1,2-diacyl-sn-glycerol 3-phosphate) by esterifying an acyl-group to the sn-2 position of the glycerol backbone. PA is then transferred to the inner mitochondrial membrane to continue cardiolipin synthesis. Fourth, magnesium-dependent phosphatidate cytidylyltransferase catalyzes the conversion of PA into CDP-diacylglycerol. Fifth, CDP-diacylglycerol--glycerol-3-phosphate 3-phosphatidyltransferase synthesizes phosphatidylglycerophosphate (PGP). Sixth, phosphatidylglycerophosphatase and protein-tyrosine phosphatase dephosphorylates PGP to form phosphatidylglycerol (PG). Last, cardiolipin synthase catalyzes the synthesis of cardiolipin by transferring a phosphatidyl group from a second CDP-diacylglycerol to PG. It requires a divalent metal cation cofactor.

## References
PMID 3027100, PMID 3755721, PMID 3015943, PMID 1721057, PMID 16682971, PMID 16141072